# De Novo Triacylglycerol Biosynthesis TG(18:2(9Z,12Z)/20:3(5Z,8Z,11Z)/24:1(15Z)) (SMP0066765, PW067775)

Organism: Mus musculus
Category: Metabolite Pathway / Metabolic

## Steps
1. NADH + Dihydroxyacetone phosphate + Hydrogen Ion => NAD + Glycerol 3-phosphate; enzyme: Glycerol-3-phosphate dehydrogenase [NAD(+)], cytoplasmic (Gpd1)
2. Linoleoyl-CoA + Glycerol 3-phosphate => Coenzyme A + LPA(18:2(9Z,12Z)/0:0); enzyme: Glycerol-3-phosphate acyltransferase 1, mitochondrial (Gpam)
3. Transport: LPA(18:2(9Z,12Z)/0:0) [Mitochondrial Outer Membrane] => LPA(18:2(9Z,12Z)/0:0) [Endoplasmic Reticulum Membrane]
4. LPA(18:2(9Z,12Z)/0:0) + Meadoyl-CoA => Coenzyme A + PA(18:2(9Z,12Z)/20:3(5Z,8Z,11Z)); enzyme: 1-acyl-sn-glycerol-3-phosphate acyltransferase beta (Agpat2)
5. Water + PA(18:2(9Z,12Z)/20:3(5Z,8Z,11Z)) => Phosphate + DG(18:2(9Z,12Z)/20:3(5Z,8Z,11Z)/0:0); enzyme: Phosphatidate phosphatase LPIN1 (Lpin1)
6. Nervonoyl-CoA + DG(18:2(9Z,12Z)/20:3(5Z,8Z,11Z)/0:0) => Coenzyme A + TG(18:2(9Z,12Z)/20:3(5Z,8Z,11Z)/24:1(15Z)); enzyme: Diacylglycerol O-acyltransferase 1 (Dgat1)

## Linked pathways
Glycolysis via Dihydroxyacetone phosphate

## Proteins
Diacylglycerol O-acyltransferase 1 (Dgat1, Q9Z2A7); Glycerol-3-phosphate acyltransferase 1, mitochondrial (Gpam, Q61586); Phosphatidate phosphatase LPIN1 (Lpin1, Q91ZP3); 1-acyl-sn-glycerol-3-phosphate acyltransferase beta (Agpat2, Q8K3K7); Glycerol-3-phosphate dehydrogenase [NAD(+)], cytoplasmic (Gpd1, P13707)

## Metabolites
Coenzyme A; DG(18:2(9Z,12Z)/20:3(5Z,8Z,11Z)/0:0); Dihydroxyacetone phosphate; Glycerol 3-phosphate; Hydrogen Ion; LPA(18:2(9Z,12Z)/0:0); Linoleoyl-CoA; Meadoyl-CoA; NAD; NADH; Nervonoyl-CoA; PA(18:2(9Z,12Z)/20:3(5Z,8Z,11Z)); Phosphate; TG(18:2(9Z,12Z)/20:3(5Z,8Z,11Z)/24:1(15Z)); Water

## Summary
A triglyceride (TG, triacylglycerol, TAG, or triacylglyceride) is an ester derived from glycerol and three fatty acids. Triglycerides are the main constituents of body fat in humans and other animals, as well as vegetable fat. They are also present in the blood to enable the bidirectional transference of adipose fat and blood glucose from the liver, and are a major component of human skin oils (Wikipedia). De novo biosynthesis of triglycerides is also known as the phosphatidic acid pathway, and it is mainly associated with the liver and adipose tissue. All membrane-localized enzymes are coloured dark green in the image. First, dihydroxyacetone phosphate (or glycerone phosphate) from glycolysis is used by the cytosolic enzyme glycerol-3-phosphate dehydrogenase [NAD(+)] to synthesize sn-glycerol 3-phosphate. Second, the mitochondrial outer membrane enzyme glycerol-3-phosphate acyltransferase esterifies an acyl-group to the sn-1 position of sn-glycerol 3-phosphate to form 1-acyl-sn-glycerol 3-phosphate (lysophosphatidic acid or LPA). The next three steps are localized to the endoplasmic reticulum membrane. The enzyme 1-acyl-sn-glycerol-3-phosphate acyltransferase converts LPA into phosphatidic acid (1,2-diacyl-sn-glycerol 3-phosphate) by esterifying an acyl-group to the sn-2 position of the glycerol backbone. Next, magnesium-dependent phosphatidate phosphatase catalyzes the conversion of phosphatidic acid into diacylglycerol. Last, the enzyme diacylglycerol O-acyltransferase synthesizes triacylglycerol from diacylglycerol and a fatty acyl-CoA.

## References
PMID 8944226, PMID 3027100, PMID 3755721, PMID 3015943, PMID 11792863, PMID 11138012, PMID 16141072